One subsystem of Pseudogracilibacillus_sp_MAG_01_testmultiplegenomes (TheMEMOLab/SalmonMicrobialGenomeAtlas_SMGA), a genome-scale metabolic model of an organism or community that the file does not name: 4 reactions and 16 genes.

- Acetoacetate + ATP + Coenzyme A => Acetoacetyl-CoA + AMP + Diphosphate in the cytosol. Acetoacetyl Coenzyme A:Acetate Coa-Transferase (EC 6.2.1.16), encoded by (Pseudogracilibacillus_sp._MAG_01__testmultiplegenomes.RAST.CDS.594 or Pseudogracilibacillus_sp._MAG_01__testmultiplegenomes.RAST.CDS.1474 or Pseudogracilibacillus_sp._MAG_01__testmultiplegenomes.RAST.CDS.1099 or Pseudogracilibacillus_sp._MAG_01__testmultiplegenomes.RAST.CDS.1098 or Pseudogracilibacillus_sp._MAG_01__testmultiplegenomes.RAST.CDS.531 or Pseudogracilibacillus_sp._MAG_01__testmultiplegenomes.RAST.CDS.1343 or Pseudogracilibacillus_sp._MAG_01__testmultiplegenomes.RAST.CDS.240 or Pseudogracilibacillus_sp._MAG_01__testmultiplegenomes.RAST.CDS.1471 or Pseudogracilibacillus_sp._MAG_01__testmultiplegenomes.RAST.CDS.105 or Pseudogracilibacillus_sp._MAG_01__testmultiplegenomes.RAST.CDS.532) or (Pseudogracilibacillus_sp._MAG_01__testmultiplegenomes.RAST.CDS.254 or Pseudogracilibacillus_sp._MAG_01__testmultiplegenomes.RAST.CDS.253).
- Succinyl-CoA <=> (R)-methylmalonyl-CoA(5-) in the cytosol. Methylmalonyl-CoA mutase, encoded by Pseudogracilibacillus_sp._MAG_01__testmultiplegenomes.RAST.CDS.1412 or Pseudogracilibacillus_sp._MAG_01__testmultiplegenomes.RAST.CDS.1413.
- ATP + Bicarbonate + Propanoyl-CoA => ADP + proton + (S)-methylmalonyl-CoA(5-) + hydrogenphosphate in the cytosol. Propionyl-CoA carboxylase (EC 6.4.1.3), encoded by Pseudogracilibacillus_sp._MAG_01__testmultiplegenomes.RAST.CDS.1013.
- hydrogenphosphate + Propanoyl-CoA => Coenzyme A + Propanoyl phosphate in the cytosol. Phosphate acetyltransferase (EC 2.3.1.222, 2.3.1.8), encoded by Pseudogracilibacillus_sp._MAG_01__testmultiplegenomes.RAST.CDS.997.

Subsystem: Propanoate metabolism